AGORA2 Staphylococcus aureus A8796: Naphthalene degradation
Organism: Staphylococcus aureus A8796
3 reactions and 1 gene.

1. salicylate,NADH:oxygen oxidoreductase, EC 1.14.13.1
   4-Hydroxymethylsalicylate + 2 proton + Nicotinamide adenine dinucleotide - reduced + O2 → 4-Hydroxymethylcatechol + Carbon dioxide + Water + Nicotinamide adenine dinucleotide  (cytosol)
   Genes: SLAG_RS04840

2. salicylate,NADH:oxygen oxidoreductase, EC 1.14.13.1
   2 proton + m-Cresotic acid + Nicotinamide adenine dinucleotide - reduced + O2 → 4-Methylcatechol + Carbon dioxide + Water + Nicotinamide adenine dinucleotide  (cytosol)
   Genes: SLAG_RS04840

3. salicylate,NADH:oxygen oxidoreductase, EC 1.14.13.1
   3-Methylsalicylate + 2 proton + Nicotinamide adenine dinucleotide - reduced + O2 → 3-Methylcatechol + Carbon dioxide + Water + Nicotinamide adenine dinucleotide  (cytosol)
   Genes: SLAG_RS04840